One subsystem of KBase model GCF_000328705.1, a genome-scale metabolic model of Saccharothrix espanaensis DSM 44229: 3 reactions and 3 genes.
The model file names no subsystems; reactions are grouped by the subsystem or pathway that their identifiers have in BiGG, VMH, KEGG or MetaCyc, so a group may be only a fragment of its pathway.

1. salicylate,NADH:oxygen oxidoreductase (1-hydroxylating,decarboxylating), EC 1.14.13.1
   NADH + O2 + 2 H+ + 3-Methylsalicylate -> H2O + NAD + CO2 + 3-Methylcatechol  (cytosol)
   Genes: BN6_RS28935 and BN6_RS35905 and BN6_RS07600

2. salicylate,NADH:oxygen oxidoreductase (1-hydroxylating,decarboxylating), EC 1.14.13.1
   NADH + O2 + 2 H+ + m-Cresotic acid -> H2O + NAD + CO2 + 4-Methylcatechol  (cytosol)
   Genes: BN6_RS28935 and BN6_RS35905 and BN6_RS07600

3. salicylate,NADH:oxygen oxidoreductase (1-hydroxylating,decarboxylating), EC 1.14.13.1
   NADH + O2 + 2 H+ + 4-Hydroxymethylsalicylate -> H2O + NAD + CO2 + 4-Hydroxymethylcatechol  (cytosol)
   Genes: BN6_RS28935 and BN6_RS35905 and BN6_RS07600

Subsystem: Naphthalene degradation